YL58 (AGStecher/OMM12-Resource): guanosine nucleotides degradation III
Organism: Blautia producta
29 reactions and 9 genes.

reaction | equation | compartment | EC | gene rule | PMID
rxn00132_c0: Adenosine 5'-monophosphate phosphohydrolase | H2O + AMP → Phosphate + Adenosine | cytosol | 3.1.3.5 | - | -
rxn01138_c0: Adenosine:phosphate alpha-D-ribosyltransferase | Phosphate + Adenosine ⇌ Adenine + Ribose 1-phosphate | cytosol | 2.4.2.1 | QQQ91909_1 | -
rxn01859_c0: Deoxyadenosine:orthophosphate ribosyltransferase | Phosphate + Deoxyadenosine ⇌ Adenine + deoxyribose-1-phosphate | cytosol | 2.4.2.1 | QQQ91909_1 | -
rxn01446_c0: Deoxyguanosine:orthophosphate ribosyltransferase | Phosphate + Deoxyguanosine ⇌ Guanine + deoxyribose-1-phosphate | cytosol | 2.4.2.1 | QQQ91909_1 | -
rxn01225_c0: Guanine aminohydrolase | H2O + H+ + Guanine → NH3 + XAN | cytosol | 3.5.4.3 | QQQ92477_1 | -
rxn01297_c0: hypoxanthine:NAD+ oxidoreductase | H2O + NAD + HYXN ⇌ H+ + NADH + XAN | cytosol | 1.17.1.4, 1.1.1.204 | QQQ91491_1 and (QQQ92478_1 or QQQ93274_1 or QQQ93741_1 or QQQ94083_1 or QQQ94750_1) and QQQ92479_1 | -
rxn01522_c0: xanthine:NAD+ oxidoreductase | H2O + NAD + XAN ⇌ H+ + NADH + Urate | cytosol | 1.17.1.4, 1.1.1.204 | QQQ91491_1 and (QQQ92478_1 or QQQ93274_1 or QQQ93741_1 or QQQ94083_1 or QQQ94750_1) and QQQ92479_1 | -
rxn01548_c0: guanosine:phosphate alpha-D-ribosyltransferase | Phosphate + Guanosine ⇌ Ribose 1-phosphate + Guanine | cytosol | 2.4.2.1 | QQQ91909_1 | -
rxn01358_c0: inosine:phosphate alpha-D-ribosyltransferase | Phosphate + Inosine ⇌ Ribose 1-phosphate + HYXN | cytosol | 2.4.2.1 | QQQ91909_1 | -
rxn01985_c0: Deoxyinosine:orthophosphate ribosyltransferase | Phosphate + Deoxyinosine ⇌ HYXN + deoxyribose-1-phosphate | cytosol | 2.4.2.1 | QQQ91909_1 | -
rxn01799_c0: deoxyuridine:orthophosphate 2-deoxy-D-ribosyltransferase | Phosphate + Deoxyuridine ⇌ Uracil + deoxyribose-1-phosphate | cytosol | 2.4.2.1 | QQQ91909_1 | -
rxn01684_c0: purine-nucleoside:phosphate ribosyltransferase | Phosphate + Nebularine ⇌ Ribose 1-phosphate + Purine | cytosol | 2.4.2.1 | QQQ91909_1 | -
rxn00363_c0: Cytidine-5'-monophosphate phosphohydrolase | H2O + CMP → Phosphate + Cytidine | cytosol | 3.1.3.5 | - | -
rxn00708_c0: Uridine 5'-monophosphate phosphohydrolase | H2O + UMP → Phosphate + Uridine | cytosol | 3.1.3.5 | - | -
rxn00831_c0: Inosine 5'-monophosphate phosphohydrolase | H2O + IMP → Phosphate + Inosine | cytosol | 3.1.3.5 | - | -
rxn00913_c0: Guanosine 5'-monophosphate phosphohydrolase | H2O + GMP → Phosphate + Guanosine | cytosol | 3.1.3.5 | - | -
rxn01145_c0: Thymidylate 5'-phosphohydrolase | H2O + dTMP → Phosphate + Thymidine | cytosol | 3.1.3.5 | - | -
rxn01218_c0: 2'-Deoxycytidine 5'-monophosphate phosphohydrolase | H2O + dCMP → Phosphate + Deoxycytidine | cytosol | 3.1.3.5 | - | -
rxn01445_c0: 2'-Deoxyguanosine 5'-monophosphate phosphohydrolase | H2O + dGMP → Phosphate + Deoxyguanosine | cytosol | 3.1.3.5 | - | -
rxn01507_c0: 2'-Deoxyadenosine 5'-monophosphate phosphohydrolase | H2O + dAMP → Phosphate + Deoxyadenosine | cytosol | 3.1.3.5 | - | -
rxn01521_c0: 2'-Deoxyuridine 5'-monophosphate phosphohydrolase | H2O + dUMP → Phosphate + Deoxyuridine | cytosol | 3.1.3.5 | - | -
rxn01670_c0: Nicotinamide ribonucleotide phosphohydrolase | H2O + Nicotinamide ribonucleotide → Phosphate + N-Ribosylnicotinamide | cytosol | 3.1.3.5 | - | -
rxn01646_c0: N-Ribosylnicotinamide:orthophosphate ribosyltransferase | Phosphate + N-Ribosylnicotinamide → H+ + Ribose 1-phosphate + Nicotinamide | cytosol | 2.4.2.1 | QQQ91909_1 | -
rxn01961_c0: Xanthosine 5'-phosphate phosphohydrolase | H2O + XMP → Phosphate + Xanthosine | cytosol | 3.1.3.5 | - | -
rxn01649_c0: Xanthosine:orthophosphate ribosyltransferase | Phosphate + Xanthosine → Ribose 1-phosphate + XAN | cytosol | 2.4.2.1 | QQQ91909_1 | -
rxn02400_c0: Nicotinate D-ribonucleotide phosphohydrolase | H2O + Nicotinate ribonucleotide → Phosphate + Nicotinate D-ribonucleoside | cytosol | 3.1.3.5 | - | -
rxn01647_c0: Nicotinate D-ribonucleoside:orthophosphate ribosyltransferase | Phosphate + Nicotinate D-ribonucleoside → H+ + Ribose 1-phosphate + Niacin | cytosol | 2.4.2.1 | QQQ91909_1 | -
rxn05050_c0: 5'-ribonucleotide phosphohydrolase | H2O + 5'-Ribonucleotide → Phosphate + H+ + Ribonucleoside | cytosol | 3.1.3.5 | - | -
rxn09010_c0: 5'-nucleotidase (dIMP) | H2O + dIMP → Phosphate + Deoxyinosine | cytosol | 3.1.3.5 | - | -

Genes: QQQ91909_1, QQQ92477_1, QQQ91491_1, QQQ92478_1, QQQ93274_1, QQQ93741_1, QQQ94083_1, QQQ94750_1, QQQ92479_1